Ubiquinone and other terpenoid-quinone biosynthesis in Thermobacillus composti KWC4
Subsystem of KBase model GCF_000227705.2, a genome-scale metabolic model of Thermobacillus composti KWC4. It holds 12 reactions and 7 genes.
The model file names no subsystems; reactions are grouped by the subsystem or pathway that their identifiers have in BiGG, VMH, KEGG or MetaCyc, so a group may be only a fragment of its pathway.

1. L-Tyrosine:2-oxoglutarate aminotransferase, EC 2.6.1.1, 2.6.1.5, 2.6.1.57
   2-Oxoglutarate + L-Tyrosine <=> L-Glutamate + p-hydroxyphenylpyruvate  (cytosol)
   Genes: (THECO_RS17390 and THECO_RS04085 and THECO_RS05470 and THECO_RS04530 and THECO_RS05815 and THECO_RS05395) or THECO_RS08995
   KEGG R00734

2. S-adenosyl-L-methionine:3-(all-trans-octaprenyl)benzene-1,2-diol 2-O-methyltransferase, EC 2.1.1.222
   S-Adenosyl-L-methionine + 2-Octaprenyl-6-hydroxyphenol => S-Adenosyl-homocysteine + H+ + 2-Octaprenyl-6-methoxyphenol  (cytosol)
   KEGG R04988

3. Chorismate hydroxymutase, EC 5.4.4.2, 5.4.99.6
   Chorismate => Isochorismate  (cytosol)
   KEGG R01717

4. chorismate pyruvate-lyase (4-hydroxybenzoate-forming), EC 4.1.3.40
   Chorismate => Pyruvate + 4-Hydroxybenzoate  (cytosol)
   KEGG R01302

5. all-trans-octaprenyl-diphosphate:4-hydroxybenzoate 3-octaprenyltransferase, EC 2.5.1.-, 2.5.1.39
   4-Hydroxybenzoate + Farnesylfarnesylgeraniol => PPi + H+ + 3-Octaprenyl-4-hydroxybenzoate  (cytosol)
   KEGG R05615

6. 3-octaprenyl-4-hydroxybenzoate carboxy-lyase, EC 4.1.1.-
   H+ + 3-Octaprenyl-4-hydroxybenzoate => CO2 + 2-Octaprenylphenol  (cytosol)
   KEGG R04986

7. rxn03397_c0, EC 2.1.1.201
   S-Adenosyl-L-methionine + 2-Octaprenyl-6-methoxy-1,4-benzoquinone => S-Adenosyl-homocysteine + H+ + 2-Octaprenyl-3-methyl-6-methoxy-1,4-benzoquinone  (cytosol)
   KEGG R04990

8. 2-Octaprenyl-3-methyl-6-methoxy-1,4-benzoquinone ,NADPH2:oxygen oxidoreductase, EC 1.14.13.-
   NADPH + O2 + H+ + 2-Octaprenyl-3-methyl-6-methoxy-1,4-benzoquinone => H2O + NADP + 2-Octaprenyl-3-methyl-5-hydroxy-6-methoxy-1,4-benzoquinone  (cytosol)
   KEGG R06146

9. 3-demethylubiquinone-9 3-o-methyltransferase, EC 2.1.1.64
   S-Adenosyl-L-methionine + 2-Octaprenyl-3-methyl-5-hydroxy-6-methoxy-1,4-benzoquinone => S-Adenosyl-homocysteine + H+ + Ubiquinone-8  (cytosol)
   KEGG R05614

10. (1R,6R)-6-hydroxy-2-succinylcyclohexa-2,4-diene-1-carboxylate hydrolyase (2-succinylbenzoate-forming), EC 4.2.1.113
   SHCHC => H2O + Succinylbenzoate  (cytosol)
   KEGG R04031

11. O-Succinylbenzoate:CoA ligase (AMP-forming), EC 6.2.1.26
   ATP + CoA + Succinylbenzoate => PPi + AMP + H+ + Succinylbenzoyl-CoA  (cytosol)
   KEGG R04030

12. O-Succinylbenzoyl-CoA 1,4-dihydroxy-2-naphthoate-lyase, EC 4.1.3.36
   Succinylbenzoyl-CoA => CoA + 1-4-Dihydroxy-2-naphthoate  (cytosol)
   KEGG R04150

Genes: THECO_RS17390, THECO_RS04085, THECO_RS05470, THECO_RS04530, THECO_RS05815, THECO_RS05395, THECO_RS08995